A KEGG organism pathway
Organism: Curtobacterium citreum (Prokaryotes > Bacteria > Actinomycetota > Curtobacterium) (part 3 of 3)
Genes are placed on KEGG's reference pathway by orthology. The organism may not use every step.

## Further reactions
N-Acetyl-L-glutamate 5-semialdehyde <=> N-Acetyl-L-glutamate 5-phosphate. N-Acetyl-L-glutamate 5-semialdehyde + Orthophosphate + NADP+ <=> N-Acetyl-L-glutamate 5-phosphate + NADPH + H+ (R03443, EC 1.2.1.38). Catalysed by N-acetyl-gamma-glutamyl-phosphate reductase: QPK07_14310.
sn-Glycerol 3-phosphate <=> Glycerone phosphate. sn-Glycerol 3-phosphate + NAD+ <=> Glycerone phosphate + NADH + H+ (R00842, EC 1.1.1.94). Catalysed by glycerol-3-phosphate dehydrogenase (NAD(P)+): QPK07_10220.
sn-Glycerol 3-phosphate <=> Glycerone phosphate. sn-Glycerol 3-phosphate + NADP+ <=> Glycerone phosphate + NADPH + H+ (R00844, EC 1.1.1.94). Catalysed by glycerol-3-phosphate dehydrogenase (NAD(P)+): QPK07_10220.
sn-Glycerol 3-phosphate <=> Glycerone phosphate. sn-Glycerol 3-phosphate + FAD <=> Glycerone phosphate + FADH2 (R00848, EC 1.1.5.3). Catalysed by glycerol-3-phosphate dehydrogenase: QPK07_12150, QPK07_15290.
D-Ribulose 5-phosphate <=> D-Xylulose 5-phosphate (R01529, EC 5.1.3.1). Catalysed by ribulose-phosphate 3-epimerase: rpe (QPK07_09155).
2-Polyprenyl-6-methoxy-1,4-benzoquinone <=> 2-Polyprenyl-3-methyl-6-methoxy-1,4-benzoquinone. 2-Polyprenyl-6-methoxy-1,4-benzoquinone + S-Adenosyl-L-methionine <=> 2-Polyprenyl-3-methyl-6-methoxy-1,4-benzoquinone + S-Adenosyl-L-homocysteine (R08774). Catalysed by demethylmenaquinone methyltransferase / 2-methoxy-6-polyprenyl-1,4-benzoquinol methylase: QPK07_11470.
D-Fructose 6-phosphate <=> D-Fructose 1,6-bisphosphate. ATP + D-Fructose 6-phosphate <=> ADP + D-Fructose 1,6-bisphosphate (R00756, EC 2.7.1.11). Catalysed by ATP-dependent phosphofructokinase / diphosphate-dependent phosphofructokinase: QPK07_00475.
D-Fructose 1,6-bisphosphate <=> Glycerone phosphate + D-Glyceraldehyde 3-phosphate (R01068, EC 4.1.2.13). Catalysed by fructose-bisphosphate aldolase, class II: fbaA (QPK07_04085), QPK07_13300, QPK07_16190.
D-Glyceraldehyde 3-phosphate <=> Glycerone phosphate (R01015, EC 5.3.1.1). Catalysed by triosephosphate isomerase (TIM): tpiA (QPK07_08880).
D-Glyceraldehyde 3-phosphate <=> 3-Phospho-D-glyceroyl phosphate. D-Glyceraldehyde 3-phosphate + Orthophosphate + NAD+ <=> 3-Phospho-D-glyceroyl phosphate + NADH + H+ (R01061, EC 1.2.1.12). Catalysed by glyceraldehyde 3-phosphate dehydrogenase (phosphorylating): gap (QPK07_08890), QPK07_13900.
D-Glyceraldehyde 3-phosphate + D-Fructose 6-phosphate <=> D-Erythrose 4-phosphate + D-Xylulose 5-phosphate. D-Fructose 6-phosphate + D-Glyceraldehyde 3-phosphate <=> D-Erythrose 4-phosphate + D-Xylulose 5-phosphate (R01067, EC 2.2.1.1). Catalysed by transketolase: tkt (QPK07_08845).
D-Glyceraldehyde 3-phosphate + Sedoheptulose 7-phosphate <=> D-Xylulose 5-phosphate + D-Ribose 5-phosphate. Sedoheptulose 7-phosphate + D-Glyceraldehyde 3-phosphate <=> D-Ribose 5-phosphate + D-Xylulose 5-phosphate (R01641, EC 2.2.1.1). Catalysed by transketolase: tkt.
D-Ribose 5-phosphate <=> 5-Phospho-alpha-D-ribose 1-diphosphate. ATP + D-Ribose 5-phosphate <=> AMP + 5-Phospho-alpha-D-ribose 1-diphosphate (R01049, EC 2.7.6.1). Catalysed by ribose-phosphate pyrophosphokinase: QPK07_03770, QPK07_15215.
D-Ribose 5-phosphate <=> D-Ribulose 5-phosphate (R01056, EC 5.3.1.6). Catalysed by ribose 5-phosphate isomerase B: QPK07_05070, QPK07_12195.
D-Glyceraldehyde 3-phosphate + Sedoheptulose 7-phosphate <=> D-Erythrose 4-phosphate + D-Fructose 6-phosphate. Sedoheptulose 7-phosphate + D-Glyceraldehyde 3-phosphate <=> D-Erythrose 4-phosphate + D-Fructose 6-phosphate (R08575, EC 2.2.1.2). Catalysed by transaldolase: QPK07_04160, tal (QPK07_08850).
D-Fructose 6-phosphate <=> D-Fructose 1,6-bisphosphate. D-Fructose 1,6-bisphosphate + H2O <=> D-Fructose 6-phosphate + Orthophosphate (R00762, EC 3.1.3.11). Catalysed by fructose-1,6-bisphosphatase II: glpX (QPK07_04090).
D-Fructose 6-phosphate <=> D-Fructose 1,6-bisphosphate. Diphosphate + D-Fructose 6-phosphate <=> Orthophosphate + D-Fructose 1,6-bisphosphate (R00764, EC 2.7.1.90). Catalysed by ATP-dependent phosphofructokinase / diphosphate-dependent phosphofructokinase: QPK07_00475.
L-2-Aminoadipate <=> 2-Oxoadipate. L-2-Aminoadipate + 2-Oxoglutarate <=> 2-Oxoadipate + L-Glutamate (R01939, EC 2.6.1.39). Catalysed by 2-aminoadipate transaminase: QPK07_16855.
2-Oxoadipate <=> Glutaryl-CoA. 2-Oxoadipate + CoA + NAD+ <=> Glutaryl-CoA + CO2 + NADH + H+ (R01933, EC 1.2.1.-). Catalysed by dihydrolipoyl dehydrogenase: lpdA.
Glutaryl-CoA <=> Crotonoyl-CoA. Glutaryl-CoA + Electron-transferring flavoprotein <=> Crotonoyl-CoA + Reduced electron-transferring flavoprotein + CO2 (R02488, EC 1.3.8.6). Catalysed by glutaryl-CoA dehydrogenase: QPK07_06380.
Deacetylcephalosporin C <=> Cephalosporin C. Cephalosporin C + H2O <=> Deacetylcephalosporin C + Acetate (R03062, EC 3.1.1.41). Catalysed by cephalosporin-C deacetylase: QPK07_03715.
Indole <=> L-Tryptophan. L-Serine + Indole <=> L-Tryptophan + H2O (R00674, EC 4.2.1.20). Catalysed by tryptophan synthase alpha chain: trpA; tryptophan synthase beta chain: trpB.
L-Arginine <=> Urea + L-Ornithine. L-Arginine + H2O <=> L-Ornithine + Urea (R00551, EC 3.5.3.1). Catalysed by arginase: QPK07_09625.
Propanoyl-CoA <=> (S)-Methylmalonyl-CoA. ATP + Propanoyl-CoA + HCO3- <=> ADP + Orthophosphate + (S)-Methylmalonyl-CoA (R01859, EC 6.4.1.3). Catalysed by acetyl-CoA/propionyl-CoA/long-chain acyl-CoA carboxylase, biotin carboxylase, biotin carboxyl carrier protein: QPK07_10865; propionyl-CoA/long-chain acyl-CoA carboxylase carboxyl transferase subunit: QPK07_10830.
Prephenate <=> 3-(4-Hydroxyphenyl)pyruvate. Prephenate + NAD+ <=> 3-(4-Hydroxyphenyl)pyruvate + CO2 + NADH + H+ (R01728, EC 1.3.1.12). Catalysed by prephenate dehydrogenase: QPK07_05750.
Isocitrate <=> Oxalosuccinate. Isocitrate + NADP+ <=> Oxalosuccinate + NADPH + H+ (R01899, EC 1.1.1.42). Catalysed by isocitrate dehydrogenase: QPK07_16325.
Oxalosuccinate <=> 2-Oxoglutarate. Oxalosuccinate <=> 2-Oxoglutarate + CO2 (R00268, EC 1.1.1.42). Catalysed by isocitrate dehydrogenase: QPK07_16325.
(S)-Malate <=> Oxaloacetate. (S)-Malate + Quinone <=> Oxaloacetate + Hydroquinone (R00361, EC 1.1.5.4). Catalysed by malate dehydrogenase (quinone): QPK07_11200.
(S)-Malate <=> Fumarate. (S)-Malate <=> Fumarate + H2O (R01082, EC 4.2.1.2). Catalysed by fumarate hydratase, class II: QPK07_04045.
D-Glucose 1-phosphate <=> alpha-D-Glucose 6-phosphate (R00959, EC 5.4.2.2). Catalysed by phosphoglucomutase: pgm (QPK07_03285).
alpha-D-Glucose 6-phosphate <=> beta-D-Glucose 6-phosphate (R02739, EC 5.3.1.9). Catalysed by glucose-6-phosphate isomerase: pgi (QPK07_13445).
beta-D-Glucose 6-phosphate <=> D-Glucono-1,5-lactone 6-phosphate. beta-D-Glucose 6-phosphate + NADP+ <=> D-Glucono-1,5-lactone 6-phosphate + NADPH + H+ (R02736, EC 1.1.1.363, 1.1.1.49). Catalysed by glucose-6-phosphate 1-dehydrogenase: QPK07_06755, zwf (QPK07_08855), QPK07_12710.
D-Glucono-1,5-lactone 6-phosphate <=> 6-Phospho-D-gluconate. D-Glucono-1,5-lactone 6-phosphate + H2O <=> 6-Phospho-D-gluconate (R02035, EC 3.1.1.31). Catalysed by 6-phosphogluconolactonase: pgl (QPK07_08865).
6-Phospho-D-gluconate <=> D-Ribulose 5-phosphate. 6-Phospho-D-gluconate + NADP+ <=> D-Ribulose 5-phosphate + CO2 + NADPH + H+ (R01528, EC 1.1.1.44). Catalysed by 6-phosphogluconate dehydrogenase: gnd (QPK07_00015), gndA (QPK07_03790).
6-Phospho-D-gluconate <=> D-Ribulose 5-phosphate. 6-Phospho-D-gluconate + NAD+ <=> D-Ribulose 5-phosphate + CO2 + NADH + H+ (R10221, EC 1.1.1.343). Catalysed by 6-phosphogluconate dehydrogenase: gnd, gndA.
beta-D-Glucose 6-phosphate <=> D-Glucono-1,5-lactone 6-phosphate. beta-D-Glucose 6-phosphate + NAD+ <=> D-Glucono-1,5-lactone 6-phosphate + NADH + H+ (R10907, EC 1.1.1.363). Catalysed by glucose-6-phosphate 1-dehydrogenase: QPK07_06755, zwf, QPK07_12710.
alpha-D-Glucose 6-phosphate <=> beta-D-Fructose 6-phosphate (R02740, EC 5.3.1.9). Catalysed by glucose-6-phosphate isomerase: pgi.
alpha-D-Glucose 6-phosphate <=> D-Fructose 6-phosphate (R13199, EC 5.3.1.9). Catalysed by glucose-6-phosphate isomerase: pgi.
D-Glucose 1-phosphate <=> D-Glucose 6-phosphate (R08639, EC 5.4.2.2). Catalysed by phosphoglucomutase: pgm.
D-Glucose 6-phosphate <=> D-Glucose. ATP + D-Glucose <=> ADP + D-Glucose 6-phosphate (R00299, EC 2.7.1.2). Catalysed by glucokinase: QPK07_08405; glucokinase: QPK07_03050, QPK07_06565, QPK07_16175.
D-Glucono-1,5-lactone <=> D-Gluconic acid. D-Glucono-1,5-lactone + H2O <=> D-Gluconic acid (R01519, EC 3.1.1.17). Catalysed by gluconolactonase: QPK07_01390.
D-Gluconic acid <=> 6-Phospho-D-gluconate. ATP + D-Gluconic acid <=> ADP + 6-Phospho-D-gluconate (R01737, EC 2.7.1.12). Catalysed by gluconokinase: QPK07_03795, QPK07_09725.
D-Glucose 6-phosphate <=> D-Fructose 6-phosphate (R00771, EC 5.3.1.9). Catalysed by glucose-6-phosphate isomerase: pgi.
1D-myo-Inositol 3-phosphate <=> myo-Inositol. 1D-myo-Inositol 3-phosphate + H2O <=> myo-Inositol + Orthophosphate (R01187, EC 3.1.3.25). Catalysed by myo-inositol-1(or 4)-monophosphatase: QPK07_11435, QPK07_13730.
myo-Inositol <=> 2,4,6/3,5-Pentahydroxycyclohexanone. myo-Inositol + NAD+ <=> 2,4,6/3,5-Pentahydroxycyclohexanone + NADH + H+ (R01183, EC 1.1.1.18). Catalysed by myo-inositol 2-dehydrogenase / D-chiro-inositol 1-dehydrogenase: QPK07_04150.
Starch <=> Maltose + Dextrin. Starch <=> Dextrin + Maltose (R02112, EC 3.2.1.1, 3.2.1.133). Catalysed by cyclomaltodextrinase / maltogenic alpha-amylase / neopullulanase: QPK07_12415; maltose alpha-D-glucosyltransferase / alpha-amylase: treS (QPK07_08690).
Maltodextrin <=> Maltose. Maltodextrin + H2O <=> Maltose (R11262, EC 3.2.1.1, 3.2.1.133). Catalysed by cyclomaltodextrinase / maltogenic alpha-amylase / neopullulanase: QPK07_12415; maltose alpha-D-glucosyltransferase / alpha-amylase: treS.
alpha,alpha-Trehalose <=> D-Glucose. alpha,alpha-Trehalose + Orthophosphate <=> D-Glucose + beta-D-Glucose 1-phosphate (R02727, EC 2.4.1.64). Catalysed by alpha,alpha-trehalose phosphorylase: QPK07_15995.
L-Homoserine <=> O-Succinyl-L-homoserine. Succinyl-CoA + L-Homoserine <=> CoA + O-Succinyl-L-homoserine (R01777, EC 2.3.1.46). Catalysed by homoserine O-acetyltransferase/O-succinyltransferase: QPK07_09775.
O-Succinyl-L-homoserine <=> Succinate + L-Cystathionine. O-Succinyl-L-homoserine + L-Cysteine <=> L-Cystathionine + Succinate (R03260, EC 2.5.1.48). Catalysed by cystathionine gamma-synthase: QPK07_11280.
Succinate <=> Succinyl-CoA. ATP + Succinate + CoA <=> ADP + Orthophosphate + Succinyl-CoA (R00405, EC 6.2.1.5). Catalysed by succinyl-CoA synthetase alpha subunit: sucD (QPK07_15185); succinyl-CoA synthetase beta subunit: sucC (QPK07_15190).
Succinate <=> Fumarate. Quinone + Succinate <=> Hydroquinone + Fumarate (R02164, EC 1.3.5.1). Catalysed by succinate dehydrogenase flavoprotein subunit: sdhA (QPK07_10960); succinate dehydrogenase iron-sulfur subunit: QPK07_10965; succinate dehydrogenase cytochrome b subunit: sdhC (QPK07_10950); succinate dehydrogenase membrane anchor subunit: sdhD (QPK07_10955).
L-Threonine <=> Glycine. L-Threonine <=> Glycine + Acetaldehyde (R00751, EC 4.1.2.48). Catalysed by threonine aldolase: QPK07_12225.
L-Threonine <=> 2-Oxobutanoate. L-Threonine <=> 2-Oxobutanoate + Ammonia (R00996, EC 4.3.1.19). Catalysed by threonine dehydratase: ilvA.
Penicillin <=> Penicilloic acid. Penicillin + H2O <=> Penicilloic acid (R06363, EC 3.5.2.6). Catalysed by beta-lactamase class A: QPK07_00375, bla (QPK07_12535).
Fe-coproporphyrin III <=> Coproporphyrin III. Fe-coproporphyrin III + 2 H+ <=> Coproporphyrin III + Fe2+ (R11329, EC 4.99.1.9). Catalysed by protoporphyrin/coproporphyrin ferrochelatase: QPK07_00435.
Aminofructose 6-phosphate <=> Iminoerythrose 4-phosphate. Aminofructose 6-phosphate + D-Ribose 5-phosphate <=> Iminoerythrose 4-phosphate + Sedoheptulose 7-phosphate (R06590, EC 2.2.1.1). Catalysed by transketolase: tkt.
AMP <=> ADP. ATP + AMP <=> 2 ADP (R00127, EC 2.7.4.3). Catalysed by adenylate kinase: QPK07_15515.
IMP <=> 1-(5'-Phosphoribosyl)-5-formamido-4-imidazolecarboxamide. IMP + H2O <=> 1-(5'-Phosphoribosyl)-5-formamido-4-imidazolecarboxamide (R01127, EC 3.5.4.10). Catalysed by phosphoribosylaminoimidazolecarboxamide formyltransferase / IMP cyclohydrolase: purH (QPK07_15170).
IMP <=> Xanthosine 5'-phosphate. IMP + NAD+ + H2O <=> Xanthosine 5'-phosphate + NADH + H+ (R01130, EC 1.1.1.205). Catalysed by IMP dehydrogenase: QPK07_15295, guaB (QPK07_15325).
Xanthosine 5'-phosphate <=> Xanthine. Xanthosine 5'-phosphate + Diphosphate <=> Xanthine + 5-Phospho-alpha-D-ribose 1-diphosphate (R02142, EC 2.4.2.8). Catalysed by hypoxanthine phosphoribosyltransferase: hpt (QPK07_00625).
Xanthosine 5'-phosphate <=> Xanthosine. Xanthosine 5'-phosphate + H2O <=> Xanthosine + Orthophosphate (R02719, EC 3.1.3.5). Catalysed by 5'-nucleotidase: QPK07_12730; 5'-nucleotidase: QPK07_02670.
Xanthosine <=> Xanthine. Xanthosine + Orthophosphate <=> Xanthine + alpha-D-Ribose 1-phosphate (R02297, EC 2.4.2.1). Catalysed by purine-nucleoside phosphorylase: QPK07_10880.
L-Asparagine <=> L-Aspartate. L-Asparagine + H2O <=> L-Aspartate + Ammonia (R00485, EC 3.5.1.1). Catalysed by L-asparaginase: QPK07_05855.
5-Phosphoribosylamine <=> 5-Phospho-alpha-D-ribose 1-diphosphate. 5-Phosphoribosylamine + Diphosphate + L-Glutamate <=> L-Glutamine + 5-Phospho-alpha-D-ribose 1-diphosphate + H2O (R01072, EC 2.4.2.14). Catalysed by amidophosphoribosyltransferase: purF (QPK07_02990).
L-Leucine <=> 4-Methyl-2-oxopentanoate. L-Leucine + 2-Oxoglutarate <=> 4-Methyl-2-oxopentanoate + L-Glutamate (R01090, EC 2.6.1.42). Catalysed by branched-chain amino acid aminotransferase: QPK07_10410.
Butanoyl-CoA <=> Crotonoyl-CoA. Butanoyl-CoA + FAD <=> FADH2 + Crotonoyl-CoA (R01175, EC 1.3.3.6, 1.3.8.7). Catalysed by acyl-CoA oxidase: QPK07_08100; acyl-CoA dehydrogenase: QPK07_07115.
alpha-D-Glucose <=> beta-D-Glucose (R01602, EC 5.1.3.3). Catalysed by aldose 1-epimerase: QPK07_05355, QPK07_14965.
beta-D-Glucose <=> beta-D-Glucose 6-phosphate. ATP + beta-D-Glucose <=> ADP + beta-D-Glucose 6-phosphate (R01600, EC 2.7.1.2). Catalysed by glucokinase: QPK07_08405; glucokinase: QPK07_03050, QPK07_06565, QPK07_16175.
beta-D-Glucose <=> beta-D-Glucose 6-phosphate. Polyphosphate + beta-D-Glucose <=> Polyphosphate + beta-D-Glucose 6-phosphate (R02187, EC 2.7.1.63). Catalysed by polyphosphate glucokinase: QPK07_07445.
Apo-[acyl-carrier protein] <=> Acyl-carrier protein. CoA + Apo-[acyl-carrier protein] <=> Adenosine 3',5'-bisphosphate + Acyl-carrier protein (R01625, EC 2.7.8.7). Catalysed by holo-[acyl-carrier protein] synthase: QPK07_07125, QPK07_15400.
alpha-D-Glucose <=> alpha-D-Glucose 6-phosphate. ATP + alpha-D-Glucose <=> ADP + alpha-D-Glucose 6-phosphate (R01786, EC 2.7.1.2). Catalysed by glucokinase: QPK07_08405; glucokinase: QPK07_03050, QPK07_06565, QPK07_16175.
alpha-D-Glucose <=> alpha-D-Glucose 6-phosphate. Polyphosphate + alpha-D-Glucose <=> Polyphosphate + alpha-D-Glucose 6-phosphate (R02189, EC 2.7.1.63). Catalysed by polyphosphate glucokinase: QPK07_07445.
Streptomycin 6-phosphate <=> Streptomycin. ATP + Streptomycin <=> ADP + Streptomycin 6-phosphate (R02225, EC 2.7.1.72). Catalysed by streptomycin 6-kinase: QPK07_12300.
N-Acetylornithine <=> N-Acetyl-L-glutamate 5-semialdehyde. N-Acetylornithine + 2-Oxoglutarate <=> N-Acetyl-L-glutamate 5-semialdehyde + L-Glutamate (R02283, EC 2.6.1.11). Catalysed by acetylornithine/N-succinyldiaminopimelate aminotransferase: QPK07_14295.
Prunasin <=> Mandelonitrile. Prunasin + H2O <=> Mandelonitrile + D-Glucose (R02558, EC 3.2.1.21). Catalysed by beta-glucosidase: QPK07_14135; beta-glucosidase: QPK07_02345.
Prunasin <=> Amygdalin. Prunasin + D-Glucose <=> Amygdalin + H2O (R02985, EC 3.2.1.21). Catalysed by beta-glucosidase: QPK07_14135; beta-glucosidase: QPK07_02345.
(S)-2-Methylbutanoyl-CoA <=> 2-Methylbut-2-enoyl-CoA. (S)-2-Methylbutanoyl-CoA + Acceptor <=> 2-Methylbut-2-enoyl-CoA + Reduced acceptor (R03172, EC 1.3.8.7). Catalysed by acyl-CoA dehydrogenase: QPK07_07115.
Links (S)-2-Methylbutanoyl-CoA and CoA. (S)-2-Methylbutanoyl-CoA + Enzyme N6-(dihydrolipoyl)lysine <=> CoA + [Dihydrolipoyllysine-residue (2-methylpropanoyl)transferase] S-(2-methylbutanoyl)dihydrolipoyllysine (R03174, EC 2.3.1.168). Catalysed by 2-oxoisovalerate dehydrogenase E2 component (dihydrolipoyl transacylase): QPK07_01885.
(S,S)-Butane-2,3-diol <=> (S)-Acetoin. (S,S)-Butane-2,3-diol + NAD+ <=> (S)-Acetoin + NADH + H+ (R03707, EC 1.1.1.76). Catalysed by meso-butanediol dehydrogenase / (S,S)-butanediol dehydrogenase / diacetyl reductase: QPK07_15990.
5-Phosphoribosylamine <=> 5'-Phosphoribosylglycinamide. ATP + 5-Phosphoribosylamine + Glycine <=> ADP + Orthophosphate + 5'-Phosphoribosylglycinamide (R04144, EC 6.3.4.13). Catalysed by phosphoribosylamine---glycine ligase: purD (QPK07_02970).
5'-Phosphoribosylglycinamide <=> 5'-Phosphoribosyl-N-formylglycinamide. 10-Formyltetrahydrofolate + 5'-Phosphoribosylglycinamide <=> Tetrahydrofolate + 5'-Phosphoribosyl-N-formylglycinamide (R04325, EC 2.1.2.2). Catalysed by phosphoribosylglycinamide formyltransferase 1: purN (QPK07_15175).
5'-Phosphoribosyl-N-formylglycinamide <=> 2-(Formamido)-N1-(5'-phosphoribosyl)acetamidine. ATP + 5'-Phosphoribosyl-N-formylglycinamide + L-Glutamine + H2O <=> ADP + Orthophosphate + 2-(Formamido)-N1-(5'-phosphoribosyl)acetamidine + L-Glutamate (R04463, EC 6.3.5.3). Catalysed by phosphoribosylformylglycinamidine synthase subunit PurS: purS (QPK07_02885); phosphoribosylformylglycinamidine synthase subunit PurQ / glutaminase: purQ; phosphoribosylformylglycinamidine synthase subunit PurL: purL (QPK07_02875).
2-(Formamido)-N1-(5'-phosphoribosyl)acetamidine <=> Aminoimidazole ribotide. ATP + 2-(Formamido)-N1-(5'-phosphoribosyl)acetamidine <=> ADP + Orthophosphate + Aminoimidazole ribotide (R04208, EC 6.3.3.1). Catalysed by phosphoribosylformylglycinamidine cyclo-ligase: purM (QPK07_02995).
Aminoimidazole ribotide <=> 5-Carboxyamino-1-(5-phospho-D-ribosyl)imidazole. ATP + Aminoimidazole ribotide + HCO3- <=> ADP + Orthophosphate + 5-Carboxyamino-1-(5-phospho-D-ribosyl)imidazole (R07404, EC 6.3.4.18). Catalysed by 5-(carboxyamino)imidazole ribonucleotide synthase: QPK07_10805.
5-Carboxyamino-1-(5-phospho-D-ribosyl)imidazole <=> 1-(5-Phospho-D-ribosyl)-5-amino-4-imidazolecarboxylate (R07405, EC 5.4.99.18). Catalysed by 5-(carboxyamino)imidazole ribonucleotide mutase: purE (QPK07_10800).
1-(5-Phospho-D-ribosyl)-5-amino-4-imidazolecarboxylate <=> 1-(5'-Phosphoribosyl)-5-amino-4-(N-succinocarboxamide)-imidazole. ATP + 1-(5-Phospho-D-ribosyl)-5-amino-4-imidazolecarboxylate + L-Aspartate <=> ADP + Orthophosphate + 1-(5'-Phosphoribosyl)-5-amino-4-(N-succinocarboxamide)-imidazole (R04591, EC 6.3.2.6). Catalysed by phosphoribosylaminoimidazole-succinocarboxamide synthase: QPK07_02965.
1-(5'-Phosphoribosyl)-5-amino-4-(N-succinocarboxamide)-imidazole <=> 1-(5'-Phosphoribosyl)-5-amino-4-imidazolecarboxamide. 1-(5'-Phosphoribosyl)-5-amino-4-(N-succinocarboxamide)-imidazole <=> Fumarate + 1-(5'-Phosphoribosyl)-5-amino-4-imidazolecarboxamide (R04559, EC 4.3.2.2). Catalysed by adenylosuccinate lyase: purB (QPK07_01855).
1-(5'-Phosphoribosyl)-5-amino-4-imidazolecarboxamide <=> 1-(5'-Phosphoribosyl)-5-formamido-4-imidazolecarboxamide. 10-Formyltetrahydrofolate + 1-(5'-Phosphoribosyl)-5-amino-4-imidazolecarboxamide <=> Tetrahydrofolate + 1-(5'-Phosphoribosyl)-5-formamido-4-imidazolecarboxamide (R04560, EC 2.1.2.3). Catalysed by phosphoribosylaminoimidazolecarboxamide formyltransferase / IMP cyclohydrolase: purH.
2-Octaprenyl-6-methoxy-1,4-benzoquinone <=> 2-Octaprenyl-3-methyl-6-methoxy-1,4-benzoquinone. 2-Octaprenyl-6-methoxy-1,4-benzoquinone + S-Adenosyl-L-methionine <=> 2-Octaprenyl-3-methyl-6-methoxy-1,4-benzoquinone + S-Adenosyl-L-homocysteine (R04990). Catalysed by demethylmenaquinone methyltransferase / 2-methoxy-6-polyprenyl-1,4-benzoquinol methylase: QPK07_11470.
dTDP-6-deoxy-beta-L-talose <=> dTDP-L-rhamnose (R10279, EC 5.1.3.25). Catalysed by dTDP-L-rhamnose 4-epimerase: QPK07_03340.
meso-2,3-Butanediol <=> (R)-Acetoin. meso-2,3-Butanediol + NAD+ <=> (R)-Acetoin + NADH + H+ (R10505, EC 1.1.1.-). Catalysed by meso-butanediol dehydrogenase / (S,S)-butanediol dehydrogenase / diacetyl reductase: QPK07_15990.
Very-long-chain acyl-CoA <=> Very-long-chain alpha-carboxyacyl-CoA. ATP + Very-long-chain acyl-CoA + HCO3- <=> ADP + Orthophosphate + Very-long-chain alpha-carboxyacyl-CoA (R13256, EC 6.4.1.-). Catalysed by acetyl-CoA/propionyl-CoA/long-chain acyl-CoA carboxylase, biotin carboxylase, biotin carboxyl carrier protein: QPK07_10865; propionyl-CoA/long-chain acyl-CoA carboxylase carboxyl transferase subunit: QPK07_10830.
Links Very-long-chain (3R)-3-hydroxyacyl-[acyl-carrier protein] and Very-long-chain 3-oxoacyl-[acyl-carrier protein]. Very-long-chain (3R)-3-hydroxyacyl-[acyl-carrier protein] + NADP+ <=> Very-long-chain 3-oxoacyl-[acyl-carrier protein] + NADPH + H+ (R13263, EC 1.1.1.-). Catalysed by meromycolic acid 3-oxoacyl-[acyl-carrier protein] reductase: fabG.
UDP-glucose <=> D-Glucose 1-phosphate. UTP + D-Glucose 1-phosphate <=> Diphosphate + UDP-glucose (R00289, EC 2.7.7.9). Catalysed by UTP--glucose-1-phosphate uridylyltransferase: galU (QPK07_14395).
D-Fructose <=> D-Fructose 6-phosphate. ATP + D-Fructose <=> ADP + D-Fructose 6-phosphate (R00760, EC 2.7.1.4). Catalysed by fructokinase: QPK07_01200.
Sucrose <=> D-Fructose. Sucrose + H2O <=> D-Fructose + D-Glucose (R00801, EC 3.2.1.20). Catalysed by alpha-glucosidase: QPK07_01775, QPK07_12260.
UDP-glucose <=> alpha,alpha'-Trehalose 6-phosphate. UDP-glucose + alpha-D-Glucose 6-phosphate <=> UDP + alpha,alpha'-Trehalose 6-phosphate (R02737, EC 2.4.1.15). Catalysed by trehalose 6-phosphate synthase: otsA (QPK07_10465).
alpha,alpha'-Trehalose 6-phosphate <=> alpha,alpha-Trehalose. alpha,alpha'-Trehalose 6-phosphate + H2O <=> alpha,alpha-Trehalose + Orthophosphate (R02778, EC 3.1.3.12). Catalysed by trehalose 6-phosphate phosphatase: otsB (QPK07_10460).
(S)-3-Methyl-2-oxopentanoic acid + Enzyme N6-(lipoyl)lysine <=> [Dihydrolipoyllysine-residue (2-methylpropanoyl)transferase] S-(2-methylbutanoyl)dihydrolipoyllysine + CO2 (R04225, EC 1.2.4.4). Catalysed by 2-oxoisovalerate dehydrogenase E1 component subunit alpha: QPK07_01875; 2-oxoisovalerate dehydrogenase E1 component subunit beta: QPK07_01880.
Prephytoene diphosphate <=> all-trans-Phytoene + Diphosphate (R07270, EC 2.5.1.32). Catalysed by 15-cis-phytoene synthase: QPK07_02220.
Enzyme N6-(dihydrolipoyl)lysine + NAD+ <=> Enzyme N6-(lipoyl)lysine + NADH + H+ (R07618, EC 1.8.1.4). Catalysed by dihydrolipoyl dehydrogenase: lpdA.

The pathway described above: Biosynthesis of secondary metabolites - Curtobacterium citreum
KEGG pathway ccit01110

## Modules complete in this genome
Valine/isoleucine biosynthesis, pyruvate => valine / 2-oxobutanoate => isoleucine (M00019)
Cysteine biosynthesis, serine => cysteine (M00021)
Shikimate pathway, phosphoenolpyruvate + erythrose-4P => chorismate (M00022)
C10-C20 isoprenoid biosynthesis, bacteria (M00364)
C10-C20 isoprenoid biosynthesis, archaea (M00365)
Histidine biosynthesis, PRPP => histidine (M00026)
Threonine biosynthesis, aspartate => homoserine => threonine (M00018)
C5 isoprenoid biosynthesis, non-mevalonate pathway (M00096)
Leucine biosynthesis, 2-oxoisovalerate => 2-oxoisocaproate (M00432)
dTDP-L-Rha biosynthesis, Glc-1P => dTDP-L-Rha (M00793)
Ornithine-ammonia cycle (M00978)

## Related pathways
Glycolysis / Gluconeogenesis; Citrate cycle (TCA cycle); Pentose phosphate pathway; Ascorbate and aldarate metabolism; Ubiquinone and other terpenoid-quinone biosynthesis; Arginine biosynthesis; Purine metabolism; Alanine, aspartate and glutamate metabolism; Glycine, serine and threonine metabolism; Monobactam biosynthesis; Cysteine and methionine metabolism; Valine, leucine and isoleucine degradation; Valine, leucine and isoleucine biosynthesis; Lysine biosynthesis; Penicillin and cephalosporin biosynthesis; Carbapenem biosynthesis; Histidine metabolism; Tryptophan metabolism; Phenylalanine, tyrosine and tryptophan biosynthesis; Novobiocin biosynthesis; Phenazine biosynthesis; Cyanoamino acid metabolism; Starch and sucrose metabolism; Streptomycin biosynthesis; Polyketide sugar unit biosynthesis; Acarbose and validamycin biosynthesis; Glycerophospholipid metabolism; alpha-Linolenic acid metabolism; Glyoxylate and dicarboxylate metabolism; Butanoate metabolism; Riboflavin metabolism; Pantothenate and CoA biosynthesis; Porphyrin metabolism; Terpenoid backbone biosynthesis; Carotenoid biosynthesis; Biosynthesis of various plant secondary metabolites
